MegaModel for ASV00011 from 11 GCFs (ModelSEED/ProjectNotebooks): NAD Metabolism
Organism: an organism or community that the file does not name
4 reactions and 4 genes.
The model file names no subsystems; reactions are grouped by the subsystem or pathway that their identifiers have in BiGG, VMH, KEGG or MetaCyc, so a group may be only a fragment of its pathway.

reaction | equation | compartment | EC | gene rule | PMID
NMNPH: NMN phosphatase | ADP + H+ + NMN => N-Ribosylnicotinamide + ATP | cytosol | 3.1.3.2 | LLNZ_RS11220 | -
PNP: Purine-Nucleoside Phosphorylase | phosphate + N-Ribosylnicotinamide <=> H+ + Nicotinamide + alpha-D-Ribose 1-phosphate | cytosol | 2.4.2.-, 2.4.2.1 | LLNZ_RS08050 or LLNZ_RS08630 | -
NP1_r: nucleotide phosphatase | alpha-D-Ribose 1-phosphate + H+ + Nicotinate <=> Nicotinate D-ribonucleoside + phosphate | cytosol | 2.4.2.1 | LLNZ_RS08050 | -
NT5C: Nicotinate D-Ribonucleotide Phosphohydrolase | H2O + Nicotinate D-ribonucleotide => Nicotinate D-ribonucleoside + phosphate | cytosol | 3.1.3.-, 3.1.3.5 | LLNZ_RS07460 | -